Cardiolipin Biosynthesis CL(14:0/22:5(7Z,10Z,13Z,16Z,19Z)/20:3(11Z,14Z,17Z)/20:3(11Z,14Z,17Z)) (SMP0221256)

Organism: Homo sapiens
Category: Metabolic

Description
Cardiolipin (CL) is an important component of the inner mitochondrial membrane where it constitutes about 20% of the total lipid composition. It is essential for the optimal function of numerous enzymes that are involved in mitochondrial energy metabolism (Wikipedia). Cardiolipin biosynthesis occurs mainly in the mitochondria, but there also exists an alternative synthesis route for CDP-diacylglycerol that takes place in the endoplasmic reticulum. This second route may supplement this pathway. All membrane-localized enzymes are coloured dark green in the image. First, dihydroxyacetone phosphate (or glycerone phosphate) from glycolysis is used by the cytosolic enzyme glycerol-3-phosphate dehydrogenase [NAD(+)] to synthesize sn-glycerol 3-phosphate. Second, the mitochondrial outer membrane enzyme glycerol-3-phosphate acyltransferase esterifies an acyl-group to the sn-1 position of sn-glycerol 3-phosphate to form 1-acyl-sn-glycerol 3-phosphate (lysophosphatidic acid or LPA). Third, the enzyme 1-acyl-sn-glycerol-3-phosphate acyltransferase converts LPA into phosphatidic acid (PA or 1,2-diacyl-sn-glycerol 3-phosphate) by esterifying an acyl-group to the sn-2 position of the glycerol backbone. PA is then transferred to the inner mitochondrial membrane to continue cardiolipin synthesis. Fourth, magnesium-dependent phosphatidate cytidylyltransferase catalyzes the conversion of PA into CDP-diacylglycerol. Fifth, CDP-diacylglycerol--glycerol-3-phosphate 3-phosphatidyltransferase synthesizes phosphatidylglycerophosphate (PGP). Sixth, phosphatidylglycerophosphatase and protein-tyrosine phosphatase dephosphorylates PGP to form phosphatidylglycerol (PG). Last, cardiolipin synthase catalyzes the synthesis of cardiolipin by transferring a phosphatidyl group from a second CDP-diacylglycerol to PG. It requires a divalent metal cation cofactor.

Proteins
Glycerol-3-phosphate dehydrogenase [NAD(+)], cytoplasmic (GPD1, P21695); 1-Acyl-sn-glycerol-3-phosphate acyltransferase epsilon (AGPAT5, Q9NUQ2); Phosphatidate cytidylyltransferase 2 (CDS2, O95674); CDP-diacylglycerol--glycerol-3-phosphate 3-phosphatidyltransferase, mitochondrial (PGS1, Q32NB8); Phosphatidylglycerophosphatase and protein-tyrosine phosphatase 1 (PTPMT1, Q8WUK0); Cardiolipin synthase (CRLS1, Q9UJA2); Glycerol-3-phosphate acyltransferase

Genes in the diagram
GPAM

Metabolites
CDP-DG(14:0/18:1(9Z)); Coenzyme A; Cytidine monophosphate; Cytidine triphosphate; Dihydroxyacetone phosphate; Glycerol 3-phosphate; Hydrogen Ion; LysoPA(14:0/0:0); NAD; NADH; Oleoyl-CoA; PA(14:0/18:1(9Z)); PG(16:0/16:0); PGP(14:0/18:1(9Z)); Phosphate; Pyrophosphate; Tetradecanoyl-CoA ; Water

Reactions among these elements
1. Dihydroxyacetone phosphate + NADH => Glycerol 3-phosphate + NAD; catalysed by Glycerol-3-phosphate dehydrogenase [NAD(+)], cytoplasmic (GPD1)
2. CDP-DG(14:0/18:1(9Z)) + Glycerol 3-phosphate => PGP(14:0/18:1(9Z)) + Cytidine monophosphate; catalysed by CDP-diacylglycerol--glycerol-3-phosphate 3-phosphatidyltransferase, mitochondrial
3. Tetradecanoyl-CoA  + Glycerol 3-phosphate => Coenzyme A + LysoPA(14:0/0:0); catalysed by Glycerol-3-phosphate acyltransferase (GPAM), glycerol-3-phosphate acyltransferase
4. LysoPA(14:0/0:0) + Oleoyl-CoA => Coenzyme A + PA(14:0/18:1(9Z)); catalysed by 1-Acyl-sn-glycerol-3-phosphate acyltransferase epsilon

References
PMID 16678169, PMID 21173190, PMID 22409430, PMID 16460752, PMID 24549054, PMID 7772607, PMID 14702039, PMID 17974005